One subsystem of AGORA2 Staphylococcus aureus A9635, a genome-scale metabolic model of Staphylococcus aureus A9635, version 2.01: 9 reactions and 8 genes.

- Acetyl-CoA + Butanoyl-CoA <=> 3-Oxohexanoyl-CoA + CoA in the cytosol. acetyl-CoA C-acyltransferase (butanoyl-CoA) (r) (EC 2.3.1.16), encoded by (SALG_RS13330 or SALG_RS15230 or SALG_RS16555) or (SALG_RS13330 or SALG_RS16555).
- Acetyl-CoA + Hexanoyl-CoA (n-C6:0CoA) <=> 3-Oxooctanoyl-CoA + CoA in the cytosol. acetyl-CoA C-acyltransferase (hexanoyl-CoA) (r) (EC 2.3.1.16), encoded by SALG_RS13330 or SALG_RS16555 or SALG_RS15230.
- Acetyl-CoA + Octanoyl-CoA (n-C8:0CoA) <=> 3-Oxodecanoyl-CoA + CoA in the cytosol. acetyl-CoA C-acyltransferase (octanoyl-CoA) (r) (EC 2.3.1.16), encoded by SALG_RS13330 or SALG_RS16555 or SALG_RS15230.
- Acetyl-CoA + Decanoyl-CoA (n-C10:0CoA) <=> 3-Oxododecanoyl-CoA + CoA in the cytosol. acetyl-CoA C-acyltransferase (decanoyl-CoA) (r) (EC 2.3.1.16), encoded by SALG_RS13330 or SALG_RS16555 or SALG_RS15230.
- Acetyl-CoA + Dodecanoyl-CoA (n-C12:0CoA) <=> 3-Oxotetradecanoyl-CoA + CoA in the cytosol. acetyl-CoA C-acyltransferase (dodecanoyl-CoA) (r) (EC 2.3.1.16), encoded by SALG_RS13330 or SALG_RS15230 or SALG_RS16555.
- Acetyl-CoA + Tetradecanoyl-CoA (n-C14:0CoA) <=> 3-oxopalmitoyl-CoA(4-) + CoA in the cytosol. acetyl-CoA C-acyltransferase (tetradecanoyl-CoA) (r) (EC 2.3.1.16), encoded by SALG_RS13330 or SALG_RS15230 or SALG_RS16555.
- Acetyl-CoA + ATP + Bicarbonate => ADP + H+ + Malonyl-CoA + phosphate in the cytosol. Acetyl Coenzyme A Carboxylase (EC 6.4.1.2), encoded by SALG_RS13620 or SALG_RS13625.
- acyl carrier protein + Malonyl-CoA <=> CoA + Malonyl-[acyl-carrier protein] in the cytosol. Malonyl Coenzyme A-Acp Transacylase (EC 2.3.1.85), encoded by SALG_RS13095.
- acyl carrier protein + Acetyl-CoA <=> Acetyl-ACP + CoA in the cytosol. Acetyl Coenzyme A Acp Transacylase (EC 2.3.1.38), encoded by SALG_RS10850 and SALG_RS10845.

Genes: SALG_RS13330, SALG_RS15230, SALG_RS16555, SALG_RS13620, SALG_RS13625, SALG_RS10850, SALG_RS10845, SALG_RS13095

Subsystem: Fatty acid oxidation